Cardiolipin Biosynthesis CL(22:5(7Z,10Z,13Z,16Z,19Z)/18:0/20:5(5Z,8Z,11Z,14Z,17Z)/18:0) (SMP0319530)

Organism: Mus musculus
Category: Metabolite Pathway / Metabolic

Description:
Cardiolipin (CL) is an important component of the inner mitochondrial membrane where it constitutes about 20% of the total lipid composition. It is essential for the optimal function of numerous enzymes that are involved in mitochondrial energy metabolism (Wikipedia). Cardiolipin biosynthesis occurs mainly in the mitochondria, but there also exists an alternative synthesis route for CDP-diacylglycerol that takes place in the endoplasmic reticulum. This second route may supplement this pathway. All membrane-localized enzymes are coloured dark green in the image. First, dihydroxyacetone phosphate (or glycerone phosphate) from glycolysis is used by the cytosolic enzyme glycerol-3-phosphate dehydrogenase [NAD(+)] to synthesize sn-glycerol 3-phosphate. Second, the mitochondrial outer membrane enzyme glycerol-3-phosphate acyltransferase esterifies an acyl-group to the sn-1 position of sn-glycerol 3-phosphate to form 1-acyl-sn-glycerol 3-phosphate (lysophosphatidic acid or LPA). Third, the enzyme 1-acyl-sn-glycerol-3-phosphate acyltransferase converts LPA into phosphatidic acid (PA or 1,2-diacyl-sn-glycerol 3-phosphate) by esterifying an acyl-group to the sn-2 position of the glycerol backbone. PA is then transferred to the inner mitochondrial membrane to continue cardiolipin synthesis. Fourth, magnesium-dependent phosphatidate cytidylyltransferase catalyzes the conversion of PA into CDP-diacylglycerol. Fifth, CDP-diacylglycerol--glycerol-3-phosphate 3-phosphatidyltransferase synthesizes phosphatidylglycerophosphate (PGP). Sixth, phosphatidylglycerophosphatase and protein-tyrosine phosphatase dephosphorylates PGP to form phosphatidylglycerol (PG). Last, cardiolipin synthase catalyzes the synthesis of cardiolipin by transferring a phosphatidyl group from a second CDP-diacylglycerol to PG. It requires a divalent metal cation cofactor.

Reactions among these elements:
1. Dihydroxyacetone phosphate + NADH => Glycerol 3-phosphate + NAD; enzyme: Glycerol-3-phosphate dehydrogenase [NAD(+)], cytoplasmic (Gpd1)
2. Clupanodonoyl-CoA + Glycerol 3-phosphate => Coenzyme A + LysoPA(22:5(7Z,10Z,13Z,16Z,19Z)/0:0); enzyme: Glycerol-3-phosphate acyltransferase (Gpam)
3. LysoPA(22:5(7Z,10Z,13Z,16Z,19Z)/0:0) + Stearoyl-CoA => PA(22:5(7Z,10Z,13Z,16Z,19Z)/18:0) + Coenzyme A; enzyme: 1-Acyl-sn-glycerol-3-phosphate acyltransferase epsilon (Agpat5)
4. Cytidine triphosphate + PA(22:5(7Z,10Z,13Z,16Z,19Z)/18:0) => Pyrophosphate + CDP-DG(22:5(7Z,10Z,13Z,16Z,19Z)/18:0); enzyme: Phosphatidate cytidylyltransferase 2 (Cds2)
5. CDP-DG(22:5(7Z,10Z,13Z,16Z,19Z)/18:0) + Glycerol 3-phosphate => PGP(22:5(7Z,10Z,13Z,16Z,19Z)/18:0) + Cytidine monophosphate; enzyme: CDP-diacylglycerol--glycerol-3-phosphate 3-phosphatidyltransferase, mitochondrial (Pgs1)

Proteins:
Glycerol-3-phosphate dehydrogenase [NAD(+)], cytoplasmic (Gpd1, P13707); Glycerol-3-phosphate dehydrogenase [NAD(+)], cytoplasmic (Gpd1, Q5DTS5); 1-Acyl-sn-glycerol-3-phosphate acyltransferase epsilon (Agpat5, Q9D1E8); 1-acyl-sn-glycerol-3-phosphate acyltransferase epsilon (Agpat5, Q8CGN6); Phosphatidate cytidylyltransferase 2 (Cds2, Q99L43); Phosphatidate cytidylyltransferase 2 (Cds2, Q6NSU1); CDP-diacylglycerol--glycerol-3-phosphate 3-phosphatidyltransferase, mitochondrial (Pgs1, Q8BHF7); CDP-diacylglycerol--glycerol-3-phosphate 3-phosphatidyltransferase, mitochondrial (Pgs1, Q8R4R7); Phosphatidylglycerophosphatase and protein-tyrosine phosphatase 1 (Ptpmt1, Q66GT5); Phosphatidylglycerophosphatase and protein-tyrosine phosphatase 1 (Ptpmt1, Q9D622); Glycerol-3-phosphate acyltransferase; Cardiolipin synthase

Genes in the diagram:
Gpam, Crls1

Metabolites:
CDP-DG(22:5(7Z,10Z,13Z,16Z,19Z)/18:0); Clupanodonoyl-CoA; Coenzyme A; Cytidine monophosphate; Cytidine triphosphate; Dihydroxyacetone phosphate; Glycerol 3-phosphate; Hydrogen Ion; LysoPA(22:5(7Z,10Z,13Z,16Z,19Z)/0:0); NAD; NADH; PA(22:5(7Z,10Z,13Z,16Z,19Z)/18:0); PG(16:0/16:0); PGP(22:5(7Z,10Z,13Z,16Z,19Z)/18:0); Phosphate; Pyrophosphate; Stearoyl-CoA; Water

References:
PMID 3027100, PMID 3755721, PMID 3015943, PMID 1721057, PMID 16682971, PMID 16141072